One subsystem of MIT1002-GEM (C-CoMP-STC/GEM-mit1002), a genome-scale metabolic model of an organism or community that the file does not name: 5 reactions and 6 genes.
The model file names no subsystems; reactions are grouped by the subsystem or pathway that their identifiers have in BiGG, VMH, KEGG or MetaCyc, so a group may be only a fragment of its pathway.

1. L-aspartate 1-carboxy-lyase (beta-alanine-forming), EC 4.1.1.11, 4.1.1.15
   L-Aspartate + H+ -> CO2 + beta-Alanine  (cytosol)
   Genes: panP

2. 3-aminopropanal:NAD+ oxidoreductase, EC 1.2.1.3, 1.2.1.-, 1.2.1.5, 1.2.1.19
   NADH + 2 H+ + beta-Alanine <-> H2O + NAD + 3-Aminopropanal  (cytosol)
   Genes: betB or G_WP_049588355.1

3. (R)-Pantoate:beta-alanine ligase (AMP-forming), EC 6.3.2.1
   ATP + beta-Alanine + Pantoate -> PPi + AMP + 2 H+ + PAN  (cytosol)
   Genes: G_WP_049588997.1

4. beta-alanine:2-oxoglutarate aminotransferase, EC 2.6.1.55, 2.6.1.19
   2-Oxoglutarate + beta-Alanine <-> L-Glutamate + 3-Oxopropanoate  (cytosol)
   Genes: argD

5. 3-Oxopropanoate:NAD+ oxidoreductase (decarboxylating, CoA-acetylating), EC 1.2.1.27, 1.2.1.18
   NAD + CoA + 3-Oxopropanoate <-> NADH + CO2 + Acetyl-CoA  (cytosol)
   Genes: aldh6A1

Genes: aldh6A1, betB, G_WP_049588355.1, G_WP_049588997.1, panP, argD

Subsystem: beta-Alanine metabolism